One subsystem of 59310.0 (lanl/friendlyNets), a genome-scale metabolic model of Streptococcus macedonicus: 9 reactions and 10 genes.
The model file names no subsystems; reactions are grouped by the subsystem or pathway that their identifiers have in BiGG, VMH, KEGG or MetaCyc, so a group may be only a fragment of its pathway.

reaction | equation | compartment | EC | gene rule | PMID
5-Amino-2-oxopentanoate:2-oxoglutarate aminotransferase | L-histidinol-phosphate + 2-Oxoglutarate <=> imidazole acetol-phosphate + L-Glutamate | cytosol | 2.6.1.9 | WP_014294932.1 | -
1-(5-phospho-D-ribosyl)-ATP:diphosphate phospho-alpha-D-ribosyl-transferase | ATP + PRPP => Phosphoribosyl-ATP + PPi + H+ | cytosol | 2.4.2.17 | hisG [WP_014294930.1] or PY824_RS07960 [WP_014294931.1] | -
Phosphoribosyl-ATP pyrophosphohydrolase | H2O + Phosphoribosyl-ATP => PPi + 2 H+ + Phosphoribosyl-AMP | cytosol | 3.6.1.31 | hisE [WP_014294923.1] | -
1-(5-phospho-D-ribosyl)-AMP 1,6-hydrolase | Phosphoribosyl-AMP + H2O <=> phosphoribosylformiminoaicar-phosphate | cytosol | 3.5.4.19 | hisI [WP_009854557.1] | -
N-(5'-Phospho-D-ribosylformimino)-5-amino-1- (5''-phospho-D-ribosyl)-4-imidazolecarboxamide ketol-isomerase | H+ + phosphoribosylformiminoaicar-phosphate <=> phosphoribulosylformimino-AICAR-phosphate | cytosol | 5.3.1.16 | hisA [WP_014294925.1] | -
Imidazole-glycerol-3-phosphate synthase | L-Glutamine + phosphoribulosylformimino-AICAR-phosphate => D-erythro-imidazol-glycerol-phosphate + L-Glutamate + 2 H+ + AICAR | cytosol | 2.4.2.-, 4.1.3.-, 4.3.2.10 | hisF [WP_039671073.1] or hisH [WP_014294926.1] | -
D-erythro-1-(Imidazol-4-yl)glycerol 3-phosphate hydro-lyase | D-erythro-imidazol-glycerol-phosphate => H2O + imidazole acetol-phosphate | cytosol | 4.2.1.19 | hisB [WP_014294927.1] | -
L-Histidinol:NAD+ oxidoreductase | L-Histidinol + NAD <=> L-Histidinal + NADH + H+ | cytosol | 1.1.1.23 | WP_014294929.1 | -
L-Histidinal:NAD+ oxidoreductase | H2O + NAD + L-Histidinal => L-Histidine + NADH + 2 H+ | cytosol | 1.1.1.23 | WP_014294929.1 | -

Genes: WP_014294932.1, hisG, PY824_RS07960, WP_014294929.1, hisI, hisA, hisF, hisH, hisE, hisB

Subsystem: Histidine metabolism